A KEGG organism pathway
Organism: Ligilactobacillus salivarius JCM1046 (Prokaryotes > Bacteria > Bacilli > Ligilactobacillus)
Derived from the reference map by orthology, which does not show that the pathway is active here.

Reactions:
- UDP-N-acetyl-alpha-D-glucosamine => UDP-N-acetyl-3-(1-carboxyvinyl)-D-glucosamine. Phosphoenolpyruvate + UDP-N-acetyl-alpha-D-glucosamine <=> UDP-N-acetyl-3-(1-carboxyvinyl)-D-glucosamine + Orthophosphate (R00660, EC 2.5.1.7). Catalysed by UDP-N-acetylglucosamine 1-carboxyvinyltransferase: murA (LSJ_0328), LSJ_0650.
- UDP-N-acetyl-3-(1-carboxyvinyl)-D-glucosamine => UDP-N-acetylmuramate. UDP-N-acetylmuramate + NAD+ <=> UDP-N-acetyl-3-(1-carboxyvinyl)-D-glucosamine + NADH + H+ (R03191, EC 1.3.1.98). Catalysed by UDP-N-acetylmuramate dehydrogenase: murB (LSJ_1141c).
- UDP-N-acetylmuramate => UDP-N-acetylmuramoyl-L-alanine. ATP + UDP-N-acetylmuramate + L-Alanine <=> ADP + Orthophosphate + UDP-N-acetylmuramoyl-L-alanine (R03193, EC 6.3.2.8). Catalysed by UDP-N-acetylmuramate--alanine ligase: murC (LSJ_0530).
- UDP-N-acetylmuramoyl-L-alanine => UDP-N-acetylmuramoyl-L-alanyl-D-glutamate. ATP + UDP-N-acetylmuramoyl-L-alanine + D-Glutamate <=> ADP + Orthophosphate + UDP-N-acetylmuramoyl-L-alanyl-D-glutamate (R02783, EC 6.3.2.9). Catalysed by UDP-N-acetylmuramoylalanine--D-glutamate ligase: murD (LSJ_1039c).
- UDP-N-acetylmuramoyl-L-alanyl-gamma-D-glutamyl-L-lysine + D-Alanyl-D-alanine => UDPMurNAc(oyl-L-Ala-D-gamma-Glu-L-Lys-D-Ala-D-Ala). ATP + UDP-N-acetylmuramoyl-L-alanyl-gamma-D-glutamyl-L-lysine + D-Alanyl-D-alanine <=> ADP + Orthophosphate + UDPMurNAc(oyl-L-Ala-D-gamma-Glu-L-Lys-D-Ala-D-Ala) (R04573, EC 6.3.2.10). Catalysed by UDP-N-acetylmuramoyl-tripeptide--D-alanyl-D-alanine ligase: murF (LSJ_0340).
- UDPMurNAc(oyl-L-Ala-D-gamma-Glu-L-Lys-D-Ala-D-Ala) + di-trans,poly-cis-Undecaprenyl phosphate => MurAc(oyl-L-Ala-D-gamma-Glu-L-Lys-D-Ala-D-Ala)-diphospho-undecaprenol. UDPMurNAc(oyl-L-Ala-D-gamma-Glu-L-Lys-D-Ala-D-Ala) + di-trans,poly-cis-Undecaprenyl phosphate <=> UMP + MurAc(oyl-L-Ala-D-gamma-Glu-L-Lys-D-Ala-D-Ala)-diphospho-undecaprenol (R05629, EC 2.7.8.13). Catalysed by phospho-N-acetylmuramoyl-pentapeptide-transferase: mraY (LSJ_1040c).
- MurAc(oyl-L-Ala-D-gamma-Glu-L-Lys-D-Ala-D-Ala)-diphospho-undecaprenol => Undecaprenyl-diphospho-N-acetylmuramoyl-(N-acetylglucosamine)-L-alanyl-gamma-D-glutamyl-L-lysyl-D-alanyl-D-alanine. MurAc(oyl-L-Ala-D-gamma-Glu-L-Lys-D-Ala-D-Ala)-diphospho-undecaprenol + UDP-N-acetyl-alpha-D-glucosamine <=> Undecaprenyl-diphospho-N-acetylmuramoyl-(N-acetylglucosamine)-L-alanyl-gamma-D-glutamyl-L-lysyl-D-alanyl-D-alanine + UDP (R05662, EC 2.4.1.227). Catalysed by UDP-N-acetylglucosamine--N-acetylmuramyl-(pentapeptide) pyrophosphoryl-undecaprenol N-acetylglucosamine transferase: murG (LSJ_1038c).
- Undecaprenyl-diphospho-N-acetylmuramoyl-(N-acetylglucosamine)-L-alanyl-gamma-D-glutamyl-L-lysyl-D-alanyl-D-alanine => Undecaprenyl-diphospho-N-acetylmuramoyl-(N-acetylglucosamine)-L-alanyl-D-isoglutaminyl-L-lysyl-D-alanyl-D-alanine. ATP + Undecaprenyl-diphospho-N-acetylmuramoyl-(N-acetylglucosamine)-L-alanyl-gamma-D-glutamyl-L-lysyl-D-alanyl-D-alanine + Ammonia <=> ADP + Orthophosphate + Undecaprenyl-diphospho-N-acetylmuramoyl-(N-acetylglucosamine)-L-alanyl-D-isoglutaminyl-L-lysyl-D-alanyl-D-alanine (R05030, EC 6.3.5.13). Catalysed by lipid II isoglutaminyl synthase (glutamine-hydrolysing): LSJ_0634c; lipid II isoglutaminyl synthase (glutamine-hydrolysing): murE (LSJ_0635c).
- UDP-N-acetylmuramoyl-L-alanyl-D-glutamate => UDP-N-acetylmuramoyl-L-alanyl-gamma-D-glutamyl-meso-2,6-diaminopimelate. ATP + UDP-N-acetylmuramoyl-L-alanyl-D-glutamate + meso-2,6-Diaminoheptanedioate <=> ADP + Orthophosphate + UDP-N-acetylmuramoyl-L-alanyl-gamma-D-glutamyl-meso-2,6-diaminopimelate (R02788, EC 6.3.2.13). Catalysed by UDP-N-acetylmuramoyl-L-alanyl-D-glutamate--2,6-diaminopimelate ligase: murE (LSJ_0019).
- UDP-N-acetylmuramoyl-L-alanyl-gamma-D-glutamyl-meso-2,6-diaminopimelate + D-Alanyl-D-alanine => UDP-N-acetylmuramoyl-L-alanyl-D-glutamyl-6-carboxy-L-lysyl-D-alanyl-D-alanine. ATP + UDP-N-acetylmuramoyl-L-alanyl-gamma-D-glutamyl-meso-2,6-diaminopimelate + D-Alanyl-D-alanine <=> ADP + Orthophosphate + UDP-N-acetylmuramoyl-L-alanyl-D-glutamyl-6-carboxy-L-lysyl-D-alanyl-D-alanine (R04617, EC 6.3.2.10). Catalysed by UDP-N-acetylmuramoyl-tripeptide--D-alanyl-D-alanine ligase: murF.
- UDP-N-acetylmuramoyl-L-alanyl-D-glutamyl-6-carboxy-L-lysyl-D-alanyl-D-alanine + di-trans,poly-cis-Undecaprenyl phosphate => Undecaprenyl-diphospho-N-acetylmuramoyl-L-alanyl-D-glutamyl-meso-2,6-diaminopimeloyl-D-alanyl-D-alanine. UDP-N-acetylmuramoyl-L-alanyl-D-glutamyl-6-carboxy-L-lysyl-D-alanyl-D-alanine + di-trans,poly-cis-Undecaprenyl phosphate <=> UMP + Undecaprenyl-diphospho-N-acetylmuramoyl-L-alanyl-D-glutamyl-meso-2,6-diaminopimeloyl-D-alanyl-D-alanine (R05630, EC 2.7.8.13). Catalysed by phospho-N-acetylmuramoyl-pentapeptide-transferase: mraY.
- Undecaprenyl-diphospho-N-acetylmuramoyl-L-alanyl-D-glutamyl-meso-2,6-diaminopimeloyl-D-alanyl-D-alanine => Undecaprenyl-diphospho-N-acetylmuramoyl-(N-acetylglucosamine)-L-alanyl-D-glutamyl-meso-2,6-diaminopimeloyl-D-alanyl-D-alanine. Undecaprenyl-diphospho-N-acetylmuramoyl-L-alanyl-D-glutamyl-meso-2,6-diaminopimeloyl-D-alanyl-D-alanine + UDP-N-acetyl-alpha-D-glucosamine <=> Undecaprenyl-diphospho-N-acetylmuramoyl-(N-acetylglucosamine)-L-alanyl-D-glutamyl-meso-2,6-diaminopimeloyl-D-alanyl-D-alanine + UDP (R05032, EC 2.4.1.227). Catalysed by UDP-N-acetylglucosamine--N-acetylmuramyl-(pentapeptide) pyrophosphoryl-undecaprenol N-acetylglucosamine transferase: murG.
- UDP-N-acetyl-3-(1-carboxyvinyl)-D-glucosamine => UDP-N-acetylmuramate. UDP-N-acetylmuramate + NADP+ <=> UDP-N-acetyl-3-(1-carboxyvinyl)-D-glucosamine + NADPH + H+ (R03192, EC 1.3.1.98). Catalysed by UDP-N-acetylmuramate dehydrogenase: murB.
- D-Alanine <=> D-Alanyl-D-alanine. ATP + 2 D-Alanine <=> ADP + Orthophosphate + D-Alanyl-D-alanine (R01150, EC 6.3.2.4). Catalysed by D-alanine-D-alanine ligase: ddlA (LSJ_1071c).
- di-trans,poly-cis-Undecaprenol => di-trans,poly-cis-Undecaprenyl phosphate. ATP + di-trans,poly-cis-Undecaprenol <=> ADP + di-trans,poly-cis-Undecaprenyl phosphate (R05626, EC 2.7.1.66). Catalysed by undecaprenol kinase: dgkA (LSJ_0916c).
- trans,trans-Farnesyl diphosphate => di-trans,poly-cis-Undecaprenyl diphosphate. trans,trans-Farnesyl diphosphate + 8 Isopentenyl diphosphate <=> di-trans,poly-cis-Undecaprenyl diphosphate + 8 Diphosphate (R06447, EC 2.5.1.31). Catalysed by undecaprenyl diphosphate synthase: uppS (LSJ_0610).

Other genes on the map:
- ftsW (LSJ_0707): peptidoglycan glycosyltransferase [K03588; EC 2.4.99.28]
- mrcA (LSJ_0952): Multimodular transpeptidase-transglycosylase PBP 1A [K05366; EC 2.4.99.28, 3.4.16.4]
- ftsW (LSJ_0654): peptidoglycan glycosyltransferase [K05837; EC 2.4.99.28]
- dacC (LSJ_0113): D-alanyl-D-alanine serine-type carboxypeptidase [K07258; EC 3.4.16.4]
- dacC (LSJ_1582c): D-alanyl-D-alanine serine-type carboxypeptidase [K07258; EC 3.4.16.4]
- LSJ_1041c: penicillin-binding protein 2B [K08724]
- mrcA (LSJ_0504): Multimodular transpeptidase-transglycosylase PBP 2A [K12555; EC 2.4.99.28, 3.4.16.4]
- LSJ_1076c: penicillin-binding protein A [K21465]

Name of this pathway: Peptidoglycan biosynthesis - Ligilactobacillus salivarius JCM1046
KEGG pathway lsj00550
Class: Metabolism > Glycan biosynthesis and metabolism

Peptidoglycan is a macromolecule made of long aminosugar strands cross-linked by short peptides. It forms the cell wall in bacteria surrounding the cytoplasmic membrane. The glycan strands are typically comprised of repeating N-acetylglucosamine (GlcNAc) and N-acetylmuramic acid (MurNAc) disaccharides. Each MurNAc is linked to a peptide of three to five amino acid residues. Disaccharide subunits are first assembled on the cytoplasmic side of the bacterial membrane on a polyisoprenoid anchor (lipid I and II). Polymerization of disaccharide subunits by transglycosylases and cross-linking of glycan strands by transpeptidases occur on the other side of the membrane. Bacterial cell wall biosynthesis inhibitors form a major class of antibiotics.
